L-serine biosynthesis I in Bacteroides caccae
Subsystem of Generated by homology with MetaCyc database (JunGeng/Microbiota-D3), a genome-scale metabolic model of Bacteroides caccae. It holds 3 reactions and 3 genes.

reaction | equation | compartment | EC | gene rule | PMID
RXN0-5114: 3-phospho-L-serine phosphatase;3-phosphoserine phosphatase;L-3-phosphoserine phosphatase | 3-phospho-L-serine + H2O -> phosphate + L-serine | system | 3.1.3.3 | WP_005675883.1 | -
PSERTRANSAM-RXN: phosphoserine transaminase;phosphoserine aminotransferase;3-phosphoserine aminotransferase | 2-oxoglutarate + 3-phospho-L-serine <-> 3-phosphooxypyruvate + L-glutamate | system | 2.6.1.52 | WP_005676331.1 | -
PGLYCDEHYDROG-RXN: D-3-phosphoglycerate dehydrogenase | 3-phospho-D-glycerate + NAD+ <-> 3-phosphooxypyruvate + NADH + H+ | system | 1.1.1.95 | WP_005676329.1 | -

Genes: WP_005675883.1, WP_005676331.1, WP_005676329.1